Path2Models BMID000000142371: Fructose and mannose metabolism
Organism: Pseudomonas stutzeri DSM 10701
11 reactions and 8 genes.
The model assigns no subsystems; reactions are grouped by the KEGG pathway of their KEGG reaction, so a group may be only a fragment of its pathway. Arrows are two-way because the pipeline did not curate directions.

- D-fructofuranose 1,6-bisphosphate(4-) <=> D-glyceraldehyde 3-phosphate + glycerone phosphate in the intracellular. D-fructose-1,6-bisphosphate D-glyceraldehyde-3-phosphate-lyase (glycerone-phosphate-forming) (EC 4.1.2.13), encoded by PSJM300_01845. KEGG R01068, R01070.
- glycerone phosphate <=> D-glyceraldehyde 3-phosphate in the intracellular. D-glyceraldehyde-3-phosphate aldose-ketose-isomerase (EC 5.3.1.1), encoded by PSJM300_15335. KEGG R01015.
- D-glyceraldehyde + glycerone phosphate <=> D-fructofuranose 1-phosphate(2-) in the intracellular. D-Fructose 1-phosphate D-glyceraldehyde-3-phosphate-lyase (EC 4.1.2.13), encoded by PSJM300_01845. KEGG R02568.
- H2O + D-fructofuranose 1,6-bisphosphate(4-) <=> beta-D-fructofuranose 6-phosphate(2-) + phosphate in the intracellular. D-Fructose-1,6-bisphosphate 1-phosphohydrolase (EC 3.1.3.11), encoded by PSJM300_17975. KEGG R00762, R04780.
- H(+) + ADP + beta-D-fructofuranose 6-phosphate(2-) <=> beta-D-fructofuranose + ATP in the intracellular. ATP:D-fructose 6-phosphotransferase (EC 2.7.1.1, 2.7.1.4), encoded by PSJM300_09415. KEGG R00760, R00867.
- H(+) + NADH(2-) + beta-D-fructofuranose <=> D-mannitol + NAD(+) in the intracellular. D-Mannitol:NAD+ 2-oxidoreductase (EC 1.1.1.11, 1.1.1.67), encoded by PSJM300_09385. KEGG R00868.
- H(+) + D-fructofuranose 1,6-bisphosphate(4-) + ADP <=> ATP + beta-D-fructofuranose 6-phosphate(2-) in the intracellular. ATP:D-fructose-6-phosphate 1-phosphotransferase (EC 2.7.1.11), encoded by PSJM300_17975. KEGG R00756, R04779.
- H(+) + D-fructofuranose 1,6-bisphosphate(4-) + phosphate <=> diphosphate(3-) + beta-D-fructofuranose 6-phosphate(2-) in the intracellular. diphosphate:D-fructose-6-phosphate 1-phosphotransferase (EC 2.7.1.90), encoded by PSJM300_17975. KEGG R00764, R02073.
- alpha-D-mannose 1-phosphate(2-) <=> D-mannopyranose 6-phosphate(2-) in the intracellular. D-mannose 6-phosphate 1,6-phosphomutase (EC 5.4.2.8), encoded by PSJM300_02290. KEGG R01818.
- H(+) + GDP-4-dehydro-6-deoxy-alpha-D-mannose(2-) + NADPH <=> GDP-beta-L-fucose(2-) + NADP(+) in the intracellular. GDP-L-fucose:NADP+ 4-oxidoreductase (3,5-epimerizing) (EC 1.1.1.271), encoded by PSJM300_05395. KEGG R05692.
- H2O + GDP-4-dehydro-6-deoxy-alpha-D-mannose(2-) <=> GDP-alpha-D-mannose in the intracellular. GDP-mannose 4,6-hydro-lyase (GDP-4-dehydro-6-deoxy-D-mannose-forming) (EC 4.2.1.47), encoded by PSJM300_05390. KEGG R00888.